Pyruvate metabolism in Lacticaseibacillus paracasei
Subsystem of Lactobacillus paracasei strain 1316.rep2_LPAR (Tjmoutinho/Lactobacillus), a genome-scale metabolic model of Lacticaseibacillus paracasei. It holds 11 reactions and 21 genes.
The model file names no subsystems; reactions are grouped by the subsystem or pathway that their identifiers have in BiGG, VMH, KEGG or MetaCyc, so a group may be only a fragment of its pathway.

1. (R)-Lactate:ferricytochrome-c 2-oxidoreductase, EC 1.1.2.4
   2 Cytochrome c3+ + D-Lactate ⇌ Pyruvate + 2 H+ + 2 Cytochrome c2+  (cytosol)
   Genes: 1597_._18_._peg_._1983 or 1597_._18_._peg_._491 or 1597_._18_._peg_._869

2. Pyruvate:oxygen 2-oxidoreductase (phosphorylating), EC 1.2.3.3
   O2 + Phosphate + Pyruvate + H+ → CO2 + H2O2 + Acetylphosphate  (cytosol)
   Genes: 1597_._18_._peg_._1552 or 1597_._18_._peg_._1833

3. (R)-Lactate:NAD+ oxidoreductase, EC 1.1.1.28
   NAD + D-Lactate ⇌ NADH + Pyruvate + H+  (cytosol)
   Genes: (1597_._18_._peg_._1983 or 1597_._18_._peg_._491 or 1597_._18_._peg_._869) or (1597_._18_._peg_._1983 or 1597_._18_._peg_._491 or 1597_._18_._peg_._869)

4. (S)-Lactate:ferricytochrome-c 2-oxidoreductase, EC 1.1.2.3
   2 Cytochrome c3+ + L-Lactate ⇌ Pyruvate + 2 H+ + 2 Cytochrome c2+  (cytosol)
   Genes: 1597_._18_._peg_._176 or 1597_._18_._peg_._2453 or 1597_._18_._peg_._2929 or 1597_._18_._peg_._527

5. ATP:pyruvate,phosphate phosphotransferase, EC 2.7.9.1
   ATP + Phosphate + Pyruvate ⇌ PPi + AMP + Phosphoenolpyruvate + 2 H+  (cytosol)
   Genes: 1597_._18_._peg_._2102

6. Acetyl-CoA:formate C-acetyltransferase, EC 2.3.1.54
   Acetyl-CoA + Formate ⇌ CoA + Pyruvate  (cytosol)
   Genes: 1597_._18_._peg_._2735 or 1597_._18_._peg_._2733

7. oxaloacetate carboxy-lyase (pyruvate-forming), EC 1.1.1.38, 1.1.1.40, 4.1.1.112
   Oxaloacetate + H+ → CO2 + Pyruvate  (cytosol)
   Genes: 1597_._18_._peg_._45 or 1597_._18_._peg_._37 or 1597_._18_._peg_._38 or 1597_._18_._peg_._2068

8. (S)-lactaldehyde:NAD+ oxidoreductase, EC 1.2.1.-, 1.2.1.21, 1.2.1.22
   H2O + NAD + L-Lactaldehyde ⇌ NADH + 2 H+ + L-Lactate  (cytosol)
   Genes: 1597_._18_._peg_._1635

9. (S)-lactate acetaldehyde-lyase (formate-forming), EC 4.1.2.36
   L-Lactate ⇌ Formate + Acetaldehyde  (cytosol)
   Genes: 1597_._18_._peg_._1757 or 1597_._18_._peg_._256

10. (S)-malate:NAD+ oxidoreductase (decarboxylating), EC 1.1.1.38, 1.1.1.39
   NAD + L-Malate → NADH + CO2 + Pyruvate  (cytosol)
   Genes: 1597_._18_._peg_._1576

11. (S)-Malate:NADP+ oxidoreductase(oxaloacetate-decarboxylating), EC 1.1.1.40
   NADP + L-Malate → NADPH + CO2 + Pyruvate  (cytosol)
   Genes: 1597_._18_._peg_._211